Edwardsiella_ictaluri_Metacyc (JunGeng/Microbiota-D3), a genome-scale metabolic model of Edwardsiella ictaluri: subsystems with one or two reactions (part 4 of 5)

1. NADHX epimerase, EC 5.1.99.6
   (R)-NADHX -> (S)-NADHX  (system)
   Genes: nnr
   Evidence: PMID 21994945
Subsystem: NADH repair

1. palmitoleoyl-[acp] thioesterase, EC 3.1.2.14
   O-(S-9Z-hexadecenoylpantetheine-4'-phosphoryl)-L-serine residue + H2O -> Acyl carrier protein + palmitoleate + H+  (system)
   Genes: tesA
Subsystem: palmitoleate biosynthesis II (plants and bacteria)

1. aspartate aminotransferase;aspartate transaminase, EC 2.6.1.1
   2-oxoglutarate + L-aspartate <-> L-glutamate + oxaloacetate  (system)
   Genes: DB741_RS06235
Subsystem: L-aspartate degradation I

1. aspartate aminotransferase;aspartate transaminase, EC 2.6.1.1
   2-oxoglutarate + L-aspartate <-> L-glutamate + oxaloacetate  (system)
   Genes: DB741_RS06235
Subsystem: L-aspartate biosynthesis

1. aspartate aminotransferase;aspartate transaminase, EC 2.6.1.1
   2-oxoglutarate + L-aspartate <-> L-glutamate + oxaloacetate  (system)
   Genes: DB741_RS06235
2. malate dehydrogenase;malate dehydrogenase (NAD-linked);malate dehydrogenase (NAD), EC 1.1.1.37
   (S)-malate + NAD+ <-> NADH + oxaloacetate + H+  (system)
   Genes: mdh
Subsystem: L-aspartate degradation II

1. N-acetyl-beta-glucosaminidase, EC 3.2.1.52
   Chitobiose + H2O -> 2 N-Acetyl-D-glucosamine  (system)
   Genes: DB741_RS13325
   Evidence: PMID 17933912
Subsystem: chitin degradation III (Serratia)

1. N-acetyl-beta-glucosaminidase, EC 3.2.1.52
   Chitobiose + H2O -> 2 N-Acetyl-D-glucosamine  (system)
   Genes: DB741_RS13325
   Evidence: PMID 17933912
Subsystem: chitin degradation II (Vibrio)

1. thiamine phosphate synthase, EC 2.5.1.3
   4-amino-2-methyl-5-(diphosphooxymethyl)pyrimidine + 2-[(2R,5Z)-2-carboxy-4-methylthiazol-5(2H)-ylidene]ethyl phosphate + 2 H+ -> CO2 + diphosphate + thiamine phosphate  (system)
   Genes: thiE
2. thiamine-monophosphate kinase;thiamine monophosphate kinase, EC 2.7.4.16
   ATP + thiamine phosphate -> ADP + thiamine diphosphate  (system)
   Genes: thiL
Subsystem: thiamine diphosphate biosynthesis I (E. coli)

1. acetyl-CoA carboxyltransferase;acetyl-CoA carboxylase;acetyl-CoA carboxytransferase;acetyl/propionyl-coa carboxylase alpha chain;Biotin carboxylase;acetyl CoA carboxytransferase, EC 2.1.3.15
   acetyl-CoA + a [BCCP dimer]-N6-carboxybiotinyl-L-lysine -> malonyl-CoA + a [BCCP dimer]-N6-biotinyl-L-lysine  (system)
   Genes: accA or accD
Subsystem: candicidin biosynthesis

1. uroporphyrinogen-III C-methyltransferase;uroporphyrin-III (C2)-methyltransferase;S-adenosyl-L-methionine:uroporphyrinogen-III C-methyltransferase;uroporphyrinogen-III (C2)-methyltransferase
   S-Adenosyl-L-methionine + uroporphyrinogen-III -> S-adenosyl-L-homocysteine + precorrin-1 + H+  (system)
   Genes: cysG
2. uroporphyrinogen-III (C7)-methyltransferase;uroporphyrin-III (C7)-methyltransferase;precorrin-1 C-methyltransferase;S-adenosyl-L-methionine:precorrin-1 C-methyltransferase
   precorrin-1 + S-Adenosyl-L-methionine -> S-adenosyl-L-homocysteine + precorrin-2  (system)
   Genes: cysG
Subsystem: cob(II)yrinate a,c-diamide biosynthesis II (late cobalt incorporation)

1. lipoate adenylyl transferase;lipoate-ATP adenylate transferase;lipoate-protein ligase
   ATP + (R)-lipoate + H+ -> (lipoyl)adenylate + diphosphate  (system)
   Genes: DB741_RS08625
Subsystem: lipoate salvage II

1. lipoate adenylyl transferase;lipoate-ATP adenylate transferase;lipoate-protein ligase
   ATP + (R)-lipoate + H+ -> (lipoyl)adenylate + diphosphate  (system)
   Genes: DB741_RS08625
2. lipoate-protein ligase;lipoyl-adenylate-protein ligase;lipoyl-adenylate--protein ligase
   (lipoyl)adenylate + 3-methylcrotonoyl-CoA-carboxylase-lysine -> AMP + Lipoyl-Protein-N6-lipoyllysine + 2 H+  (system)
   Genes: DB741_RS08625
Subsystem: lipoate salvage I

1. phosphonoacetaldehyde dehydrogenase
   phosphonoacetaldehyde + NAD+ + H2O -> phosphonoacetate + NADH + 2 H+  (system)
   Genes: phnY
Subsystem: 2-aminoethylphosphonate degradation II

1. malonyl CoA-acyl carrier protein transacylase;[acyl-carrier-protein] S-malonyltransferase;[acp] S-malonyltransferase;malonyl-CoA:ACP transacylase;[acyl-carrier protein] S-malonyltransferase;malonyl CoA-acyl carrier protein transacylase, mitochondrial;malonyl-CoA:[acyl-carrier protein] S-malonyltransferase, EC 2.3.1.86, 2.3.1.85, 2.3.1.39
   Acyl carrier protein + malonyl-CoA -> CoA + Malonyl-acyl-carrierprotein-  (system)
   Genes: WP_015871658.1
Subsystem: fatty acid biosynthesis (plant mitochondria)

1. long-chain-fatty-acidmdash[acyl-carrier-protein] ligase, EC 6.2.1.20
   Acyl carrier protein + ATP + Long-Chain-Fatty-Acids -> AMP + Long-Chain-Acyl-ACPs + diphosphate  (system)
   Genes: WP_015870136.1
Subsystem: alkane biosynthesis I

1. hydrogen sulfide:ferredoxin oxidoreductase;octaheme sulfite reductase;assimilatory sulfite reductase (ferredoxin);dissimilatory sulfite reductase, EC 1.8.7.1
   8 H+ + 6 Reduced-ferredoxins + sulfite -> hydrogen sulfide + 6 Oxidized-ferredoxins + 3 H2O  (system)
   Genes: DB741_RS16795
Subsystem: assimilatory sulfate reduction II

1. 4,5-DOPA-dioxygenase;4,5-DOPA dioxygenase extradiol, EC 1.13.11.29
   L-dopa + oxygen -> 4,5-seco-dopa + H+  (system)
   Genes: ygiD
Subsystem: betalamic acid biosynthesis

1. hydrogenase
   H+ + Reduced-hydrogenase-3 -> H2 + Oxidized-hydrogenase-3  (system)
   Genes: hydN or DB741_RS15045 or DB741_RS15050 or DB741_RS15055 or DB741_RS15060 or DB741_RS15065 or DB741_RS15070
2. formate dehydrogenase
   formate + Oxidized-hydrogenase-3 -> CO2 + Reduced-hydrogenase-3  (system)
   Genes: DB741_RS15085
Subsystem: hydrogen production V

1. nitrate reductase (cytochrome), EC 1.9.6.1
   nitrate + 2 H+ + 2 A-REDUCED-TORY-PROTEIN -> nitrite + 2 Cytochromes-C-Oxidized + H2O  (system)
   Genes: napA or napB
Subsystem: nitrate reduction IV (dissimilatory)

1. glycine decarboxylase;glycine dehydrogenase, EC 1.4.4.2
   glycine + PROTEIN-LIPOYLLYSINE + H+ <-> AMINOMETHYLDIHYDROLIPOYL-GCVH + CO2  (system)
   Genes: gcvP
Subsystem: glycine biosynthesis II

1. stearatemdash[acyl-carrier-protein] ligase, EC 6.2.1.20
   Acyl carrier protein + ATP + stearate -> AMP + diphosphate + Stearoyl-[acyl-carrier protein]  (system)
   Genes: WP_015870136.1
   Evidence: PMID 794875
Subsystem: heptadecane biosynthesis

1. 1-monoacylglycerol acylhydrolase;monoacylglycerol lipase, EC 3.1.1.23
   CPD-504 + H2O -> Fatty-Acids + glycerol + H+  (system)
   Genes: DB741_RS16920
Subsystem: triacylglycerol degradation

1. 3-phosphoglycerate phosphatase;3-phospho-D-glycerate phosphatase, EC 3.1.3.38
   3-phospho-D-glycerate + H2O -> (R)-glycerate + phosphate  (system)
   Genes: phoA
Subsystem: L-serine biosynthesis II

1. thioredoxin reductase, EC 1.8.1.9
   NADPH + Ox-Thioredoxin + H+ -> NADP+ + Red-Thioredoxin  (system)
   Genes: trxB
Subsystem: thioredoxin pathway

1. 3-dehydroquinate dehydratase, EC 4.2.1.10
   3-dehydroquinate <-> 3-dehydroshikimate + H2O  (system)
   Genes: aroQ
Subsystem: gallate biosynthesis

1. 3-dehydroquinate dehydratase, EC 4.2.1.10
   3-dehydroquinate <-> 3-dehydroshikimate + H2O  (system)
   Genes: aroQ
Subsystem: quinate degradation II

1. 3-dehydroquinate dehydratase, EC 4.2.1.10
   3-dehydroquinate <-> 3-dehydroshikimate + H2O  (system)
   Genes: aroQ
Subsystem: quinate degradation I

1. periplasmic nitrite reductase, EC 1.7.2.2
   nitrite + 8 H+ + 6 A-REDUCED-TORY-PROTEIN -> ammonium + 2 H2O + 6 Cytochromes-C-Oxidized  (system)
   Genes: nrfA
2. formate dehydrogenase;formate dehydrogenase N, EC 1.17.5.3
   formate + Menaquinones + H+ -> CO2 + MQH2  (system)
   Genes: fdxH or fdnI or fdnG
Subsystem: formate to nitrite electron transfer

1. selenide, water dikinase;selenophosphate synthetase, EC 2.7.9.3
   ATP + selenide + H2O -> AMP + phosphate + selenophosphate  (system)
   Genes: selD
2. seryl-tRNAsec synthetase;L-serine:tRNASec ligase (AMP-forming), EC 6.1.1.11
   ATP + L-serine + ALA-tRNAs -> AMP + L-seryl-SEC-tRNAs + diphosphate  (system)
   Genes: serS
Subsystem: L-selenocysteine biosynthesis II (archaea and eukaryotes)

1. 2-(5''-triphosphoribosyl)-3'-dephosphocoenzyme-A synthase;triphosphoribosyl-dephospho-CoA synthase, EC 2.4.2.52
   ATP + 3'-dephospho-CoA + H+ -> 2'-(5''-triphospho-alpha-D-ribosyl)-3'-dephospho-CoA + adenine  (system)
   Genes: citG
Subsystem: malonate decarboxylase activation

1. farnesyl diphosphate phosphohydrolase;farnesyl diphosphate phosphatase, EC 3.6.1.68
   (2E,6E)-farnesyl diphosphate + H2O -> (2E,6E)-farnesyl phosphate + H+ + phosphate  (system)
   Genes: bacA
   Evidence: PMID 19168029
Subsystem: juvenile hormone III biosynthesis I

1. (3R)-3-hydroxydodecanoyl dehydratase;(R)-3-hydroxydodecanoyl-[acp] dehydratase;(3R)-3-hydroxydodecanoyl-[acyl-carrier protein] dehydratase;(R)3-hydroxydodecanoyl-[acp]-[acyl-carrier protein]hydro-lyase (trans-dodeca-2-enoyl-[acyl-carrier-protein]-forming), EC 2.3.1.86, 2.3.1.85, 4.2.1.59
   D-3-Hydroxydodecanoyl-[acp] -> (2E)-Dodecenoyl-[acp] + H2O  (system)
   Genes: fabZ
Subsystem: oleate biosynthesis IV (anaerobic)

1. decarboxylase;2-oxoisovalerate carboxy-lyase;alpha-ketoisovalerate decarboxylase, EC 4.1.1.72
   3-methyl-2-oxobutanoate + H+ -> CO2 + isobutanal  (system)
   Genes: DB741_RS08085 or WP_115333702.1
Subsystem: butanol and isobutanol biosynthesis (engineered)

1. O-phosphoserine sulfhydrylase, EC 2.5.1.65
   3-phospho-L-serine + hydrogen sulfide -> L-cysteine + phosphate  (system)
   Genes: DB741_RS08610
Subsystem: L-cysteine biosynthesis VIII (Thermococcus kodakarensis)

1. NAD(P)H sulfur oxidoreductase, EC 1.8.1.18
   S0 + NADH-P-OR-NOP + H+ -> hydrogen sulfide + NAD(P)+  (system)
   Genes: DB741_RS05290
Subsystem: sulfur reduction III

1. cysteine conjugate beta-lyase;L-cysteine-S-conjugate thiol-lyase (deaminating pyruvate-forming);cysteine-S-conjugate beta-lyase;cystein-S-conjugate beta-lyase, EC 4.4.1.13
   S-Substituted-L-Cysteines + H2O -> ammonium + pyruvate + Thiols  (system)
   Genes: DB741_RS04825 or DB741_RS07200
Subsystem: glutathione-mediated detoxification II

1. cysteinylglycine dipeptidase;Cys-Gly metallodipeptidase, EC 3.4.13.18
   L-cysteinylglycine + H2O -> L-cysteine + glycine  (system)
   Genes: pepD or pepN or WP_015872414.1 or WP_015872664.1
Subsystem: glutathione degradation (DUG pathway - yeast)

1. cysteinylglycine dipeptidase;Cys-Gly metallodipeptidase, EC 3.4.13.18
   L-cysteinylglycine + H2O -> L-cysteine + glycine  (system)
   Genes: pepD or pepN or WP_015872414.1 or WP_015872664.1
Subsystem: gamma-glutamyl cycle

1. NMN 5'-nucleotidase;beta-nicotinamide D-ribonucleotide phosphohydrolase, EC 3.1.3.5
   beta-nicotinamide D-ribonucleotide + H2O -> 1-(beta-D ribofuranosyl)nicotinamide + phosphate  (system)
   Genes: DB741_RS17670
2. NADP phosphatase;NADP+ phosphatase, EC 3.1.3.2, 3.1.3.1
   NADP+ + H2O -> NAD+ + phosphate  (system)
   Genes: phoA or DB741_RS17670
   Evidence: PMID 11395461, 10760156
Subsystem: NAD salvage pathway III (to nicotinamide riboside)

1. glutaredoxin;glutaredoxin:protein disulfide reductase
   Protein-Disulfides + Red-Glutaredoxins -> Ox-Glutaredoxins + Protein-Dithiols  (system)
   Genes: grxC
Subsystem: glutathione-glutaredoxin redox reactions

1. phosphocholine phosphatase, EC 3.1.3.75
   phosphocholine + H2O -> choline + phosphate  (system)
   Genes: phoA
Subsystem: choline biosynthesis I

1. limonene hydroxylase
   (4R)-limonene + NADH + oxygen + H+ -> (4R)-perillyl alcohol + NAD+ + H2O  (system)
   Genes: glrR or DB741_RS04780 or pspF or tyrR or WP_015871474.1 or atoC or flhA or DB741_RS16270 or glnG
   Evidence: PMID 12743755
Subsystem: limonene degradation III (to perillate)

1. trans-zeatin riboside monophosphate phosphoribohydrolase
   trans-zeatin riboside monophosphate + H2O -> ribose-5-phosphate + trans-zeatin  (system)
   Genes: DB741_RS07540
   Evidence: PMID 17287810
2. N6-(Delta2-isopentenyl)-adenosine 5'-monophosphate phosphoribohydrolase
   N6-(Delta2-isopentenyl)-adenosine 5'-monophosphate + H2O -> ribose-5-phosphate + N6-dimethylallyladenine  (system)
   Genes: DB741_RS07540
   Evidence: PMID 17287810
Subsystem: trans-zeatin biosynthesis

1. leucyl-tRNAmdashprotein transferase, EC 2.3.2.6
   Charged-LEU-tRNAs + (2S)-2,6-diammoniohexanoyl -> L-leucyl-L-lysyl-Protein + LEU-tRNAs + H+  (system)
   Genes: aat
2. leucyl-tRNAmdashprotein transferase, EC 2.3.2.6
   Charged-LEU-tRNAs + (2S)-5-{[amino(iminio)methyl]amino}-2-ammoniopentanoyl -> L-leucyl-L-arginyl-Protein + LEU-tRNAs + H+  (system)
   Genes: aat
Subsystem: N-end rule pathway I (prokaryotic)

1. tRNA dimethylallyltransferase, EC 2.5.1.75
   dimethylallyl diphosphate + 16S -rRNA adenine -> 2-methylthio-N-dimethylallyladenosine37 in tRNA + diphosphate  (system)
   Genes: miaA
Subsystem: cis-zeatin biosynthesis

1. 8-oxo-GTP-diphosphatase;8-oxo-7,8-dihydro-guanosine-triphosphate pyrophosphohydrolase
   8-oxo-GTP + H2O -> 8-oxo-GMP + diphosphate + H+  (system)
   Genes: mutT
   Evidence: PMID 17804481
2. 8-oxo-dGTP diphosphatase;8-oxo-7,8-dihydro-deoxyguanosine-triphosphate pyrophosphohydrolase, EC 3.6.1.55
   8-oxo-dGTP + H2O -> 8-oxo-dGMP + diphosphate + H+  (system)
   Genes: mutT
   Evidence: PMID 15850400, 17804481
Subsystem: oxidized GTP and dGTP detoxification

1. cyclopropane fatty acyl phospholipid synthase;cyclopropane-fatty-acyl-phospholipid synthase, EC 2.1.1.79
   Phospholipid-Olefinic-Fatty-Acids + S-Adenosyl-L-methionine -> S-adenosyl-L-homocysteine + H+ + Phospholipid-Cyclopropane-Fatty-Acids  (system)
   Genes: cfa or cfa
Subsystem: cyclopropane fatty acid (CFA) biosynthesis

1. NADH:ubiquinone oxidoreductase 1 (external);NADH:ubiquinone oxidoreductase (internal);NADH:ubiquinone oxidoreductase 2 (external), EC 1.6.5.9
   NADH + H+ + UQ -> NAD+ + UQH2  (system)
   Genes: DB741_RS10730
2. ubiquinol:nitrate oxidoreductase, EC 1.7.5.1
   nitrate + UQH2 -> nitrite + UQ + H2O  (system)
   Genes: narI or narH or DB741_RS01155
Subsystem: nitrate reduction VIIIb (dissimilatory)

1. NADH:ubiquinone oxidoreductase 1 (external);NADH:ubiquinone oxidoreductase (internal);NADH:ubiquinone oxidoreductase 2 (external), EC 1.6.5.9
   NADH + H+ + UQ -> NAD+ + UQH2  (system)
   Genes: DB741_RS10730
2. ubiquinol oxidase (H+-transporting)
   oxygen + 2 UQH2 -> 2 UQ + 2 H2O  (system)
   Genes: DB741_RS10085 or DB741_RS10090 or cyoB or cyoA
Subsystem: NADH to cytochrome bo oxidase electron transfer II

1. NADH:ubiquinone oxidoreductase 1 (external);NADH:ubiquinone oxidoreductase (internal);NADH:ubiquinone oxidoreductase 2 (external), EC 1.6.5.9
   NADH + H+ + UQ -> NAD+ + UQH2  (system)
   Genes: DB741_RS10730
2. cytochrome bd-II terminal oxidase;cytochrome bd-I ubiquinol oxidase
   oxygen + 2 UQH2 -> 2 UQ + 2 H2O  (system)
   Genes: cydB or cydA or appB or appC
Subsystem: NADH to cytochrome bd oxidase electron transfer II

1. NADH:ubiquinone oxidoreductase 1 (external);NADH:ubiquinone oxidoreductase (internal);NADH:ubiquinone oxidoreductase 2 (external), EC 1.6.5.9
   NADH + H+ + UQ -> NAD+ + UQH2  (system)
   Genes: DB741_RS10730
2. succinate dehydrogenase (ubiquinone);succinate:quinone oxidoreductase;succinate-ubiquinone reductase, EC 1.3.5.1
   succinate + UQ -> fumarate + UQH2  (system)
   Genes: DB741_RS13165 or sdhA or sdhD or sdhC
Subsystem: aerobic respiration II (cytochrome c) (yeast)

1. NADH:ubiquinone oxidoreductase 1 (external);NADH:ubiquinone oxidoreductase (internal);NADH:ubiquinone oxidoreductase 2 (external), EC 1.6.5.9
   NADH + H+ + UQ -> NAD+ + UQH2  (system)
   Genes: DB741_RS10730
2. NAD kinase;NAD(+) kinase, EC 2.7.1.23
   ATP + NAD+ -> ADP + NADP+ + H+  (system)
   Genes: nadK
Subsystem: NAD/NADP-NADH/NADPH mitochondrial interconversion (yeast)

1. ubiquinol oxidase (H+-transporting)
   oxygen + 2 UQH2 -> 2 UQ + 2 H2O  (system)
   Genes: DB741_RS10085 or DB741_RS10090 or cyoB or cyoA
2. aerobic glycerol 3-phosphate dehydrogenase, EC 1.1.5.3
   sn-glycerol 3-phosphate + UQ -> glycerone phosphate + UQH2  (system)
   Genes: glpD
Subsystem: glycerol-3-phosphate to cytochrome bo oxidase electron transfer

1. ubiquinol oxidase (H+-transporting)
   oxygen + 2 UQH2 -> 2 UQ + 2 H2O  (system)
   Genes: DB741_RS10085 or DB741_RS10090 or cyoB or cyoA
2. D-lactate dehydrogenase, EC 1.1.5.12
   (R)-lactate + UQ -> pyruvate + UQH2  (system)
   Genes: WP_015870534.1
Subsystem: D-lactate to cytochrome bo oxidase electron transfer

1. ubiquinol oxidase (H+-transporting)
   oxygen + 2 UQH2 -> 2 UQ + 2 H2O  (system)
   Genes: DB741_RS10085 or DB741_RS10090 or cyoB or cyoA
Subsystem: pyruvate to cytochrome bo oxidase electron transfer

1. ubiquinol oxidase (H+-transporting)
   oxygen + 2 UQH2 -> 2 UQ + 2 H2O  (system)
   Genes: DB741_RS10085 or DB741_RS10090 or cyoB or cyoA
2. NADH:ubiquinone oxidoreductase (H+-transporting);NADH dehydrogenase;NADH-ubiquinone oxidoreductase;proton-translocating NADH-quinone oxidoreductase, EC 7.1.1.2
   NADH + H+ + UQ <-> NAD+ + UQH2  (system)
   Genes: nuoI or nuoK or DB741_RS12260 or nuoN or nuoM or WP_015871944.1 or nuoJ or nuoH or nuoG or nuoF or nuoE or nuoC or DB741_RS12265 or DB741_RS16365
Subsystem: NADH to cytochrome bo oxidase electron transfer I

1. ubiquinol oxidase (H+-transporting)
   oxygen + 2 UQH2 -> 2 UQ + 2 H2O  (system)
   Genes: DB741_RS10085 or DB741_RS10090 or cyoB or cyoA
2. succinate dehydrogenase (ubiquinone);succinate:quinone oxidoreductase;succinate-ubiquinone reductase, EC 1.3.5.1
   succinate + UQ -> fumarate + UQH2  (system)
   Genes: DB741_RS13165 or sdhA or sdhD or sdhC
Subsystem: succinate to cytochrome bo oxidase electron transfer

1. cytochrome c peroxidase
   hydrogen peroxide + MQH2 -> Menaquinones + 2 H2O  (system)
   Genes: DB741_RS09385
2. glycerol-3-phosphate dehydrogenase, anaerobic, EC 1.1.5.3
   sn-glycerol 3-phosphate + Menaquinones -> glycerone phosphate + MQH2  (system)
   Genes: glpB or glpA or WP_107775302.1
Subsystem: glycerol-3-phosphate to hydrogen peroxide electron transport

1. cytochrome c peroxidase
   hydrogen peroxide + MQH2 -> Menaquinones + 2 H2O  (system)
   Genes: DB741_RS09385
2. NADH:menaquinone oxidoreductase (H+-transporting)
   Menaquinones + NADH + H+ -> MQH2 + NAD+  (system)
   Genes: nuoI or nuoK or DB741_RS12260 or nuoN or nuoM or WP_015871944.1 or nuoJ or nuoH or nuoG or nuoF or nuoE or nuoC or DB741_RS12265
Subsystem: NADH to hydrogen peroxide electron transfer

1. 2-hydroxyparaconate dioxygenase
   2-hydroxyparaconate + oxygen -> itatartarate + 2 H+  (system)
   Genes: DB741_RS06265
Subsystem: 2-hydroxyparaconate and itatartarate biosynthesis

1. trans-aconitate decarboxylase
   trans-aconitate + H+ -> CO2 + itaconate  (system)
   Genes: purB
Subsystem: itaconate biosynthesis II

1. 2-dehydropantoate 2-reductase, EC 1.1.1.169
   2-dehydropantoate + NADPH + H+ -> (R)-pantoate + NADP+  (system)
   Genes: ilvC or panE
Subsystem: phosphopantothenate biosynthesis III (archaebacteria)

1. 1-phosphofructokinase, EC 2.7.1.56
   ATP + beta-D-fructofuranose 1-phosphate -> ADP + beta-D-fructose 1,6-bisphosphate + H+  (system)
   Genes: fruK
Subsystem: fructose degradation

1. NADH:ubiquinone oxidoreductase (H+-transporting);NADH dehydrogenase;NADH-ubiquinone oxidoreductase;proton-translocating NADH-quinone oxidoreductase, EC 7.1.1.2
   NADH + H+ + UQ <-> NAD+ + UQH2  (system)
   Genes: nuoI or nuoK or DB741_RS12260 or nuoN or nuoM or WP_015871944.1 or nuoJ or nuoH or nuoG or nuoF or nuoE or nuoC or DB741_RS12265 or DB741_RS16365
2. succinate dehydrogenase (ubiquinone);succinate:quinone oxidoreductase;succinate-ubiquinone reductase, EC 1.3.5.1
   succinate + UQ -> fumarate + UQH2  (system)
   Genes: DB741_RS13165 or sdhA or sdhD or sdhC
Subsystem: aerobic respiration I (cytochrome c)

1. NADH:ubiquinone oxidoreductase (H+-transporting);NADH dehydrogenase;NADH-ubiquinone oxidoreductase;proton-translocating NADH-quinone oxidoreductase, EC 7.1.1.2
   NADH + H+ + UQ <-> NAD+ + UQH2  (system)
   Genes: nuoI or nuoK or DB741_RS12260 or nuoN or nuoM or WP_015871944.1 or nuoJ or nuoH or nuoG or nuoF or nuoE or nuoC or DB741_RS12265 or DB741_RS16365
2. succinate dehydrogenase (ubiquinone);succinate:quinone oxidoreductase;succinate-ubiquinone reductase, EC 1.3.5.1
   succinate + UQ -> fumarate + UQH2  (system)
   Genes: DB741_RS13165 or sdhA or sdhD or sdhC
Subsystem: aerobic respiration III (alternative oxidase pathway)

1. NADH:ubiquinone oxidoreductase (H+-transporting);NADH dehydrogenase;NADH-ubiquinone oxidoreductase;proton-translocating NADH-quinone oxidoreductase, EC 7.1.1.2
   NADH + H+ + UQ <-> NAD+ + UQH2  (system)
   Genes: nuoI or nuoK or DB741_RS12260 or nuoN or nuoM or WP_015871944.1 or nuoJ or nuoH or nuoG or nuoF or nuoE or nuoC or DB741_RS12265 or DB741_RS16365
Subsystem: Fe(II) oxidation

1. NADH:ubiquinone oxidoreductase (H+-transporting);NADH dehydrogenase;NADH-ubiquinone oxidoreductase;proton-translocating NADH-quinone oxidoreductase, EC 7.1.1.2
   NADH + H+ + UQ <-> NAD+ + UQH2  (system)
   Genes: nuoI or nuoK or DB741_RS12260 or nuoN or nuoM or WP_015871944.1 or nuoJ or nuoH or nuoG or nuoF or nuoE or nuoC or DB741_RS12265 or DB741_RS16365
2. cytochrome bd-II terminal oxidase;cytochrome bd-I ubiquinol oxidase
   oxygen + 2 UQH2 -> 2 UQ + 2 H2O  (system)
   Genes: cydB or cydA or appB or appC
Subsystem: NADH to cytochrome bd oxidase electron transfer I

1. pyruvate dehydrogenase
   CoA + NAD+ + pyruvate -> acetyl-CoA + CO2 + NADH  (system)
   Genes: aceF or WP_015870174.1 or DB741_RS17720
Subsystem: superpathway of glycolysis, pyruvate dehydrogenase, TCA, and glyoxylate bypass

1. pyruvate dehydrogenase
   CoA + NAD+ + pyruvate -> acetyl-CoA + CO2 + NADH  (system)
   Genes: aceF or WP_015870174.1 or DB741_RS17720
2. succinyl-CoA synthetase (ADP-forming);succinate-CoA ligase;Succinyl-CoA ligase;succinyl-CoA ligase, EC 6.2.1.5
   ATP + CoA + succinate <-> ADP + phosphate + succinyl-CoA  (system)
   Genes: sucD or sucC
Subsystem: pyruvate fermentation to acetate V

1. L-glutamate:NADP+ oxidoreductase (transaminating);glutamate synthase, EC 1.4.1.13
   2-oxoglutarate + L-glutamine + NADPH + H+ -> 2 L-glutamate + NADP+  (system)
   Genes: DB741_RS02785 or gltB or aegA
Subsystem: L-glutamine degradation II

1. L-glutamate:NADP+ oxidoreductase (transaminating);glutamate synthase, EC 1.4.1.13
   2-oxoglutarate + L-glutamine + NADPH + H+ -> 2 L-glutamate + NADP+  (system)
   Genes: DB741_RS02785 or gltB or aegA
Subsystem: L-glutamate biosynthesis I

1. ATP synthase;H+-translocating V-ATPase;ATP hydrolase, EC 7.1.2.2
   ATP + H2O <-> ADP + H+ + phosphate  (system)
   Genes: atpF or atpD or DB741_RS18030 or DB741_RS04395 or fliI or atpH or atpG
Subsystem: ATP biosynthesis

1. cob(II)alamin reductase
   2 CPD-20904 + Reduced-Flavoproteins -> 2 CPD-20905 + Oxidized-Flavoproteins + 2 H+  (system)
   Genes: rsxC
Subsystem: adenosylcobalamin salvage from cobalamin

1. cob(II)alamin reductase
   2 CPD-20904 + Reduced-Flavoproteins -> 2 CPD-20905 + Oxidized-Flavoproteins + 2 H+  (system)
   Genes: rsxC
Subsystem: cobalamin salvage (eukaryotic)

1. nicotinate-nucleotidemdash2-methyladenine phosphoribosyltransferase, EC 2.4.2.21
   2-methyladenine + beta-nicotinate D-ribonucleotide -> 2-methyladenine ribotide phosphate + nicotinate + H+  (system)
   Genes: cobT
Subsystem: 2-methyladeninyl adenosylcobamide biosynthesis from adenosylcobinamide-GDP

1. nicotinate-nucleotidemdashadenine phosphoribosyltransferase, EC 2.4.2.21
   adenine + beta-nicotinate D-ribonucleotide -> adenine ribotide phosphate + nicotinate + H+  (system)
   Genes: cobT
Subsystem: adeninyl adenosylcobamide biosynthesis from adenosylcobinamide-GDP

1. tabtoxinine-beta-lactam:L-threonine ligase
   ATP + tabtoxinine-beta-lactam + L-threonine -> AMP + beta-tabtoxin + diphosphate + H+  (system)
   Genes: DB741_RS08595
   Evidence: PMID 22994681
Subsystem: tabtoxinine-beta-lactam biosynthesis

1. formate dehydrogenase;formate dehydrogenase N, EC 1.17.5.3
   formate + Menaquinones + H+ -> CO2 + MQH2  (system)
   Genes: fdxH or fdnI or fdnG
2. menaquinol:trimethylamine N-oxide oxidoreductase, EC 1.7.2.3
   MQH2 + H+ + trimethylamine N-oxide -> Menaquinones + trimethylamine + H2O  (system)
   Genes: torA or torC or DB741_RS11765
Subsystem: formate to trimethylamine N-oxide electron transfer

1. formate dehydrogenase;formate dehydrogenase N, EC 1.17.5.3
   formate + Menaquinones + H+ -> CO2 + MQH2  (system)
   Genes: fdxH or fdnI or fdnG
2. dimethyl sulfoxide reductase, EC 1.8.5.3
   dimethyl sulfoxide + MQH2 -> dimethyl sulfide + Menaquinones + H2O  (system)
   Genes: DB741_RS11350 or dmsA
Subsystem: formate to dimethyl sulfoxide electron transfer

1. formate dehydrogenase;formate dehydrogenase N, EC 1.17.5.3
   formate + Menaquinones + H+ -> CO2 + MQH2  (system)
   Genes: fdxH or fdnI or fdnG
2. nitrate reductase;menaquinol:nitrate oxidoreductase, EC 1.7.5.1
   MQH2 + nitrate -> Menaquinones + nitrite + H2O  (system)
   Genes: narI or narH or DB741_RS01155
Subsystem: nitrate reduction III (dissimilatory)

1. asparagine synthetase;L-aspartate:L-glutamine amido-ligase (AMP-forming), EC 6.3.5.4
   ATP + L-glutamine + L-aspartate + H2O -> AMP + L-asparagine + L-glutamate + diphosphate + H+  (system)
   Genes: asnB
Subsystem: L-asparagine biosynthesis I

1. malic enzyme (NAD);malate dehydrogenase;malate dehydrogenase, NAD-requiring;NAD+-dependent malate dehydrogenase, EC 1.1.1.38
   (S)-malate + NAD+ -> CO2 + NADH + pyruvate  (system)
   Genes: WP_035609780.1
Subsystem: L-malate degradation II

1. malic enzyme (NAD);malate dehydrogenase;malate dehydrogenase, NAD-requiring;NAD+-dependent malate dehydrogenase, EC 1.1.1.38
   (S)-malate + NAD+ -> CO2 + NADH + pyruvate  (system)
   Genes: WP_035609780.1
Subsystem: L-carnitine degradation III

1. myo-inositol-hexakisphosphate 6-phosphohydrolase;D-myo-inositol hexakisphosphate phosphohydrolase;inositol hexakisphosphate 6-phosphatase, EC 3.1.3.62
   phytate + H2O -> D-myo-inositol (1,2,3,4,5)-pentakisphosphate + phosphate  (system)
   Genes: DB741_RS06605
Subsystem: phytate degradation II

1. menaquinol:trimethylamine N-oxide oxidoreductase, EC 1.7.2.3
   MQH2 + H+ + trimethylamine N-oxide -> Menaquinones + trimethylamine + H2O  (system)
   Genes: torA or torC or DB741_RS11765
2. hydrogen:menaquinone oxidoreductase, EC 1.12.99.6
   H2 + Menaquinones <-> MQH2  (system)
   Genes: hybC or hybB or hybA or hybO or hyaC or hyaB or hyaA
Subsystem: hydrogen to trimethylamine N-oxide electron transfer

1. menaquinol:trimethylamine N-oxide oxidoreductase, EC 1.7.2.3
   MQH2 + H+ + trimethylamine N-oxide -> Menaquinones + trimethylamine + H2O  (system)
   Genes: torA or torC or DB741_RS11765
2. NADH:menaquinone oxidoreductase (H+-transporting)
   Menaquinones + NADH + H+ -> MQH2 + NAD+  (system)
   Genes: nuoI or nuoK or DB741_RS12260 or nuoN or nuoM or WP_015871944.1 or nuoJ or nuoH or nuoG or nuoF or nuoE or nuoC or DB741_RS12265
Subsystem: NADH to trimethylamine N-oxide electron transfer

1. hydrogen:menaquinone oxidoreductase, EC 1.12.99.6
   H2 + Menaquinones <-> MQH2  (system)
   Genes: hybC or hybB or hybA or hybO or hyaC or hyaB or hyaA
2. dimethyl sulfoxide reductase, EC 1.8.5.3
   dimethyl sulfoxide + MQH2 -> dimethyl sulfide + Menaquinones + H2O  (system)
   Genes: DB741_RS11350 or dmsA
Subsystem: hydrogen to dimethyl sulfoxide electron transfer

1. hydrogen:menaquinone oxidoreductase, EC 1.12.99.6
   H2 + Menaquinones <-> MQH2  (system)
   Genes: hybC or hybB or hybA or hybO or hyaC or hyaB or hyaA
2. fumarate reductase, EC 1.3.5.4
   fumarate + MQH2 <-> Menaquinones + succinate  (system)
   Genes: frdC or DB741_RS01790 or frdA or frdD
Subsystem: hydrogen to fumarate electron transfer

1. fumarate reductase, EC 1.3.5.4
   fumarate + MQH2 <-> Menaquinones + succinate  (system)
   Genes: frdC or DB741_RS01790 or frdA or frdD
2. glycerol-3-phosphate dehydrogenase, anaerobic, EC 1.1.5.3
   sn-glycerol 3-phosphate + Menaquinones -> glycerone phosphate + MQH2  (system)
   Genes: glpB or glpA or WP_107775302.1
Subsystem: glycerol-3-phosphate to fumarate electron transfer

1. fumarate reductase, EC 1.3.5.4
   fumarate + MQH2 <-> Menaquinones + succinate  (system)
   Genes: frdC or DB741_RS01790 or frdA or frdD
2. NADH:menaquinone oxidoreductase (H+-transporting)
   Menaquinones + NADH + H+ -> MQH2 + NAD+  (system)
   Genes: nuoI or nuoK or DB741_RS12260 or nuoN or nuoM or WP_015871944.1 or nuoJ or nuoH or nuoG or nuoF or nuoE or nuoC or DB741_RS12265
Subsystem: NADH to fumarate electron transfer

1. nitrate reductase;menaquinol:nitrate oxidoreductase, EC 1.7.5.1
   MQH2 + nitrate -> Menaquinones + nitrite + H2O  (system)
   Genes: narI or narH or DB741_RS01155
2. glycerol-3-phosphate dehydrogenase, anaerobic, EC 1.1.5.3
   sn-glycerol 3-phosphate + Menaquinones -> glycerone phosphate + MQH2  (system)
   Genes: glpB or glpA or WP_107775302.1
Subsystem: nitrate reduction IX (dissimilatory)

1. nitrate reductase;menaquinol:nitrate oxidoreductase, EC 1.7.5.1
   MQH2 + nitrate -> Menaquinones + nitrite + H2O  (system)
   Genes: narI or narH or DB741_RS01155
2. NADH:menaquinone oxidoreductase (H+-transporting)
   Menaquinones + NADH + H+ -> MQH2 + NAD+  (system)
   Genes: nuoI or nuoK or DB741_RS12260 or nuoN or nuoM or WP_015871944.1 or nuoJ or nuoH or nuoG or nuoF or nuoE or nuoC or DB741_RS12265
Subsystem: nitrate reduction VIII (dissimilatory)

1. phenylalanine aminotransferase;phenylalanine transaminase;glutamate:phenylpyruvate aminotransferase;glutamate:phenylalanine aminotransferase;L-phenylalanine aminotransferase;L-phenylalanine:2-oxoglutarate aminotransferase;L-phenylalanine transaminase, EC 2.6.1.1, 2.6.1.57, 2.6.1.27
   2-oxoglutarate + L-phenylalanine <-> L-glutamate + 3-phenyl-2-oxopropanoate  (system)
   Genes: DB741_RS00325 or DB741_RS06235 or DB741_RS16300
Subsystem: L-phenylalanine degradation VI (Stickland reaction)

1. phenylalanine aminotransferase;phenylalanine transaminase;glutamate:phenylpyruvate aminotransferase;glutamate:phenylalanine aminotransferase;L-phenylalanine aminotransferase;L-phenylalanine:2-oxoglutarate aminotransferase;L-phenylalanine transaminase, EC 2.6.1.1, 2.6.1.57, 2.6.1.27
   2-oxoglutarate + L-phenylalanine <-> L-glutamate + 3-phenyl-2-oxopropanoate  (system)
   Genes: DB741_RS00325 or DB741_RS06235 or DB741_RS16300
Subsystem: L-phenylalanine degradation II (anaerobic)

1. phenylalanine aminotransferase;phenylalanine transaminase;glutamate:phenylpyruvate aminotransferase;glutamate:phenylalanine aminotransferase;L-phenylalanine aminotransferase;L-phenylalanine:2-oxoglutarate aminotransferase;L-phenylalanine transaminase, EC 2.6.1.1, 2.6.1.57, 2.6.1.27
   2-oxoglutarate + L-phenylalanine <-> L-glutamate + 3-phenyl-2-oxopropanoate  (system)
   Genes: DB741_RS00325 or DB741_RS06235 or DB741_RS16300
Subsystem: L-phenylalanine degradation III

1. phenylalanine aminotransferase;phenylalanine transaminase;glutamate:phenylpyruvate aminotransferase;glutamate:phenylalanine aminotransferase;L-phenylalanine aminotransferase;L-phenylalanine:2-oxoglutarate aminotransferase;L-phenylalanine transaminase, EC 2.6.1.1, 2.6.1.57, 2.6.1.27
   2-oxoglutarate + L-phenylalanine <-> L-glutamate + 3-phenyl-2-oxopropanoate  (system)
   Genes: DB741_RS00325 or DB741_RS06235 or DB741_RS16300
Subsystem: L-phenylalanine degradation IV (mammalian, via side chain)

1. NADH:menaquinone oxidoreductase (H+-transporting)
   Menaquinones + NADH + H+ -> MQH2 + NAD+  (system)
   Genes: nuoI or nuoK or DB741_RS12260 or nuoN or nuoM or WP_015871944.1 or nuoJ or nuoH or nuoG or nuoF or nuoE or nuoC or DB741_RS12265
2. dimethyl sulfoxide reductase, EC 1.8.5.3
   dimethyl sulfoxide + MQH2 -> dimethyl sulfide + Menaquinones + H2O  (system)
   Genes: DB741_RS11350 or dmsA
Subsystem: NADH to dimethyl sulfoxide electron transfer

1. nitrate:nitrite antiporter
   ->
   Genes: DB741_RS01160
Subsystem: nitrate reduction I (denitrification)

1. nitrate:nitrite antiporter
   ->
   Genes: DB741_RS01160
Subsystem: nitrate reduction VII (denitrification)

1. S-sulfo-L-cysteine reductase
   Red-Glutaredoxins + S-sulfo-L-cysteine -> L-cysteine + Ox-Glutaredoxins + H+ + sulfite  (system)
   Genes: DB741_RS11600
2. serine acetyltransferase;serine O-acetyltransferase, EC 2.3.1.30
   acetyl-CoA + L-serine -> O-acetyl-L-serine + CoA  (system)
   Genes: cysE
Subsystem: L-cysteine biosynthesis VII (from S-sulfo-L-cysteine)

1. cytochrome bd-II terminal oxidase;cytochrome bd-I ubiquinol oxidase
   oxygen + 2 UQH2 -> 2 UQ + 2 H2O  (system)
   Genes: cydB or cydA or appB or appC
Subsystem: pyruvate to cytochrome bd oxidase electron transfer

1. cytochrome bd-II terminal oxidase;cytochrome bd-I ubiquinol oxidase
   oxygen + 2 UQH2 -> 2 UQ + 2 H2O  (system)
   Genes: cydB or cydA or appB or appC
2. succinate dehydrogenase (ubiquinone);succinate:quinone oxidoreductase;succinate-ubiquinone reductase, EC 1.3.5.1
   succinate + UQ -> fumarate + UQH2  (system)
   Genes: DB741_RS13165 or sdhA or sdhD or sdhC
Subsystem: succinate to cytochrome bd oxidase electron transfer

1. 3-fumarylpyruvate hydrolase, EC 3.7.1.20
   3-fumarylpyruvate + H2O -> fumarate + H+ + pyruvate  (system)
   Genes: DB741_RS07390
   Evidence: PMID 2256782
Subsystem: gentisate degradation I

1. 3-fumarylpyruvate hydrolase, EC 3.7.1.20
   3-fumarylpyruvate + H2O -> fumarate + H+ + pyruvate  (system)
   Genes: DB741_RS07390
   Evidence: PMID 2256782
Subsystem: 5-nitroanthranilate degradation

1. D-lactate dehydrogenase, EC 1.1.5.12
   (R)-lactate + UQ -> pyruvate + UQH2  (system)
   Genes: WP_015870534.1
Subsystem: 2-chloroacrylate degradation I

1. L-ribulose-5-phosphate 4-epimerase, EC 5.1.3.4
   L-ribulose 5-phosphate <-> D-xylulose 5-phosphate  (system)
   Genes: DB741_RS16900
Subsystem: L-arabinose degradation I

1. L-ribulose-5-phosphate 3-epimerase, EC 5.1.3.22
   L-xylulose 5-phosphate -> L-ribulose 5-phosphate  (system)
   Genes: DB741_RS16895
2. L-ribulose-5-phosphate 4-epimerase, EC 5.1.3.4
   L-ribulose 5-phosphate <-> D-xylulose 5-phosphate  (system)
   Genes: DB741_RS16900
Subsystem: L-lyxose degradation

1. thiosulfate reductase (quinone), EC 1.8.5.5
   MQH2 + thiosulfate -> hydrogen sulfide + Menaquinones + H+ + sulfite  (system)
   Genes: phsA or phsC or DB741_RS16785 or phsC or DB741_RS08415
Subsystem: thiosulfate disproportionation III (quinone)

1. riboflavin kinase, EC 2.7.1.26
   ATP + riboflavin -> ADP + FMN + H+  (system)
   Genes: ribF
Subsystem: roseoflavin biosynthesis

1. ribitol dehydrogenase, EC 1.1.1.56
   NAD+ + D-ribitol <-> D-ribulose + NADH + H+  (system)
   Genes: DB741_RS05605
Subsystem: ribitol degradation

1. glucosyl-oleandomycin-exporting ATPase, EC 7.6.2.2
   ATP + H2O -> ADP + H+ + phosphate  (system)
   Genes: DB741_RS12820 or ettA or DB741_RS06350 or DB741_RS16650
Subsystem: oleandomycin activation/inactivation

1. L-threitol dehydrogenase
   L-threitol + NAD+ <-> L-erythrulose + NADH + H+  (system)
   Genes: DB741_RS05605
   Evidence: PMID 26560079
Subsystem: L-threitol degradation

1. erythritol dehydrogenase
   erythritol + NAD+ <-> D-erythrulose + NADH + H+  (system)
   Genes: DB741_RS05605
   Evidence: PMID 26560079
Subsystem: erythritol degradation II

1. xanthosine phosphorylase;purine nucleoside phosphorylase, EC 2.4.2.1
   phosphate + xanthosine -> alpha-D-ribose-1-phosphate + xanthine  (system)
   Genes: ppnP
   Evidence: PMID 11337031, 12180982
2. xanthine phosphoribosyltransferase, EC 2.4.2.22
   5-phospho-alpha-D-ribose 1-diphosphate + xanthine -> diphosphate + XMP  (system)
   Genes: gpt
Subsystem: xanthine and xanthosine salvage

1. uroporphyrinogen-III decarboxylase;uroporphyrinogen decarboxylase;uroporphyrinogen III decarboxylase, EC 4.1.1.37
   4 H+ + uroporphyrinogen-III -> 4 CO2 + coproporphyrinogen III  (system)
   Genes: hemE
Subsystem: heme b biosynthesis IV (Gram-positive bacteria)

1. uroporphyrinogen-III decarboxylase;uroporphyrinogen decarboxylase;uroporphyrinogen III decarboxylase, EC 4.1.1.37
   4 H+ + uroporphyrinogen-III -> 4 CO2 + coproporphyrinogen III  (system)
   Genes: hemE
2. protoporphyrinogen oxidase;protoporphyrinogen IX oxidase, EC 1.3.3.4
   3 oxygen + protoporphyrinogen IX -> 3 hydrogen peroxide + protoporphyrin IX  (system)
   Genes: hemG
Subsystem: 3,8-divinyl-chlorophyllide a biosynthesis I (aerobic, light-dependent)